Vitamin B6 metabolism in Escherichia coli 1827 70
Subsystem of AGORA2 Escherichia coli 1827 70, a genome-scale metabolic model of Escherichia coli 1827 70, version 2.01. It holds 15 reactions and 19 genes.

1. Erythrose 4-phosphate dehydrogenase (E4PD), EC 1.2.1.72
   D-Erythrose 4-phosphate + H2O + NAD+ ⇌ 4-Phospho-D-erythronate + 2 H+ + NADH  (cytosol)
   Genes: 670888.3.2082.peg or 670888.3.287.peg or 670888.3.288.peg

2. Erythronate 4-phosphate (4per) dehydrogenase (PERD), EC 1.1.1.290
   4-Phospho-D-erythronate + NAD+ ⇌ H+ + NADH + 2-Oxo-3-hydroxy-4-phosphobutanoate  (cytosol)
   Genes: 670888.3.3954_3.peg

3. O-Phospho-4-hydroxy-L-threonine:2-oxoglutarate aminotransferase (OHPBAT), EC 2.6.1.52
   L-glutamate + 2-Oxo-3-hydroxy-4-phosphobutanoate ⇌ 2-Oxoglutarate + O-Phospho-4-hydroxy-L-threonine  (cytosol)
   Genes: 670888.3.1523.peg

4. 4-Hydroxy-L-threonine synthase (4HTHRS), EC 4.2.3.1
   H2O + O-Phospho-4-hydroxy-L-threonine → 4-Hydroxy-L-threonine + phosphate  (cytosol)
   Genes: EC182770_RS02965 or WP_000781074.1

5. NAD-dependent threonine 4-phosphate dehydrogenase (PHTHRDH), EC 1.1.1.262
   NAD+ + O-Phospho-4-hydroxy-L-threonine ⇌ 2-Amino-3-oxo-4-phosphonooxybutyrate + H+ + NADH  (cytosol)
   Genes: 670888.3.632_6.peg

6. 4-hydroxythreonine-4-phosphate dehydrogenase (AMOPBHL), EC 1.1.1.262
   2-Amino-3-oxo-4-phosphonooxybutyrate + H+ → 3-Amino-2-oxopropyl phosphate + CO2  (cytosol)
   Genes: EC182770_RS03205

7. pyridoxine 5-phosphate synthase (PDX5PSYN), EC 2.6.99.2
   3-Amino-2-oxopropyl phosphate + 1-deoxy-D-xylulose 5-phosphate → 2 H2O + H+ + Pyridoxine 5-phosphate + phosphate  (cytosol)
   Genes: 670888.3.3721.peg

8. Pyridoxine 5-Phosphate Oxidase (PDX5PO), EC 1.4.3.5
   O2 + Pyridoxine 5-phosphate → Hydrogen peroxide + Pyridoxal 5-phosphate  (cytosol)
   Genes: 670888.3.132.peg

9. Pyridoxal 5-Phosphate Phosphatase (PYDXPP), EC 3.1.3.74
   H2O + Pyridoxal 5-phosphate → phosphate + Pyridoxal  (cytosol)
   Genes: 670888.3.1323_16.peg

10. Pyridoxal Kinase (PYDXK), EC 2.7.1.35
   ATP + Pyridoxal → ADP + H+ + Pyridoxal 5-phosphate  (cytosol)
   Genes: 670888.3.130_11.peg or 670888.3.3872_11.peg

11. pyridoxine 5-phosphate oxidase (anaerboic (PDX5PO2), EC 1.4.3.5
   NAD+ + Pyridoxine 5-phosphate → H+ + NADH + Pyridoxal 5-phosphate  (cytosol)

12. 4-(phosphonooxy)threonine:NAD oxidoreductase (POTOR)
   NAD+ + O-Phospho-4-hydroxy-L-threonine ⇌ 3-Amino-2-oxopropyl phosphate + CO2 + NADH  (cytosol)
   Genes: EC182770_RS03205

13. Pyridoxamine Kinase (PYDAMK), EC 2.7.1.35
   ATP + Pyridoxamine → ADP + H+ + Pyridoxamine 5-phosphate  (cytosol)
   Genes: (EC182770_RS20035 or EC182770_RS00710) or (WP_000241662.1 or EC182770_RS02960)

14. Pyridoxamine 5-Phosphate Oxidase (PYAM5POr), EC 1.4.3.5
   H2O + O2 + Pyridoxamine 5-phosphate → Hydrogen peroxide + Ammonium + Pyridoxal 5-phosphate  (cytosol)
   Genes: EC182770_RS00720

15. Pyridoxine Kinase (PYDXNK), EC 2.7.1.35
   ATP + Pyridoxine → ADP + H+ + Pyridoxine 5-phosphate  (cytosol)
   Genes: (EC182770_RS20035 or EC182770_RS00710) or (EC182770_RS02960 or WP_000241662.1)